De Novo Triacylglycerol Biosynthesis TG(a-21:0/a-13:0/10:0) (SMP0038242, PW039146)

Organism: Homo sapiens
Category: Metabolic

Description
A triglyceride (TG, triacylglycerol, TAG, or triacylglyceride) is an ester derived from glycerol and three fatty acids. Triglycerides are the main constituents of body fat in humans and other animals, as well as vegetable fat. They are also present in the blood to enable the bidirectional transference of adipose fat and blood glucose from the liver, and are a major component of human skin oils. (Wikipedia) De novo biosynthesis of triglycerides is also known as the phosphatidic acid pathway, and it is mainly associated with the liver and adipose tissue. All membrane-localized enzymes are coloured dark green in the image. First, dihydroxyacetone phosphate (or glycerone phosphate) from glycolysis is used by the cytosolic enzyme glycerol-3-phosphate dehydrogenase [NAD(+)] to synthesize sn-glycerol 3-phosphate. Second, the mitochondrial outer membrane enzyme glycerol-3-phosphate acyltransferase esterifies an acyl-group to the sn-1 position of sn-glycerol 3-phosphate to form 1-acyl-sn-glycerol 3-phosphate (lysophosphatidic acid or LPA). The next three steps are localized to the endoplasmic reticulum membrane. The enzyme 1-acyl-sn-glycerol-3-phosphate acyltransferase converts LPA into phosphatidic acid (1,2-diacyl-sn-glycerol 3-phosphate) by esterifying an acyl-group to the sn-2 position of the glycerol backbone. Next, magnesium-dependent phosphatidate phosphatase catalyzes the conversion of phosphatidic acid into diacylglycerol. Last, the enzyme diacylglycerol O-acyltransferase synthesizes triacylglycerol from diacylglycerol and a fatty acyl-CoA.

Reactions
1. NADH + Dihydroxyacetone phosphate + Hydrogen Ion => NAD + Glycerol 3-phosphate; catalyst: Glycerol-3-phosphate dehydrogenase [NAD(+)], cytoplasmic (GPD1)
2. Anteisoheneicosanoyl-CoA + Glycerol 3-phosphate => Coenzyme A + LPA(a-21:0/0:0); catalyst: Glycerol-3-phosphate acyltransferase 1, mitochondrial (GPAM)
3. Anteisotridecanoyl-CoA + LPA(a-21:0/0:0) => Coenzyme A + PA(a-21:0/a-13:0); catalyst: 1-acyl-sn-glycerol-3-phosphate acyltransferase alpha (AGPAT1)
4. PA(a-21:0/a-13:0) + Water => DG(a-21:0/a-13:0/0:0) + Phosphate; catalyst: Phosphatidate phosphatase LPIN1 (LPIN1)
5. DG(a-21:0/a-13:0/0:0) + Decanoyl-CoA => Coenzyme A + TG(a-21:0/a-13:0/10:0); catalyst: Diacylglycerol O-acyltransferase 1 (DGAT1)

Linked pathways
Glycolysis via Dihydroxyacetone phosphate

Proteins
Glycerol-3-phosphate acyltransferase 1, mitochondrial (GPAM, Q9HCL2); Glycerol-3-phosphate dehydrogenase [NAD(+)], cytoplasmic (GPD1, P21695); 1-acyl-sn-glycerol-3-phosphate acyltransferase alpha (AGPAT1, Q99943); Diacylglycerol O-acyltransferase 1 (DGAT1, O75907); Phosphatidate phosphatase LPIN1 (LPIN1, Q14693)

Metabolites
Anteisoheneicosanoyl-CoA; Anteisotridecanoyl-CoA; Coenzyme A; DG(a-21:0/a-13:0/0:0); Decanoyl-CoA; Dihydroxyacetone phosphate; Glycerol 3-phosphate; Hydrogen Ion; LPA(a-21:0/0:0); NAD; NADH; PA(a-21:0/a-13:0); Phosphate; TG(a-21:0/a-13:0/10:0); Water

References
PMID 18238778, PMID 21873652, PMID 16214399, PMID 8944226, PMID 24549054, PMID 7772607, PMID 14702039, PMID 17974005